A KEGG organism pathway
Organism: Bacillus cereus FRI-35 (Prokaryotes > Bacteria > Bacilli > Bacillus)
Projected from a reference pathway through KEGG orthologs, so not all of it need apply to this organism.

Interactions and regulation (reference wiring, genes placed by orthology)
* Key: -> activation, -| inhibition, => induced expression, =| repressed expression, --- binding, -+- dissociation, ..> indirect effect, -/- lost interaction, ... state change.
* BCK_22475 [penP] -| beta-Lactam antibiotics
* beta-Lactam antibiotics -| BCK_00630 [mrcA]/BCK_23165 [mrcA]; BCK_01110 [pbp2A]/BCK_02985 [pbp2A]; BCK_24765 [abcA]
* beta-Lactam antibiotics -> BCK_02440 [oppA] group (BCK_02440 [oppA], BCK_06950 [oppA], BCK_06975 [oppA], BCK_17325 [oppA], BCK_17330 [oppA], BCK_17335 [oppA], BCK_20630 [oppA], BCK_24435 [oppA], BCK_25245 [oppA], BCK_25425 [oppA], BCK_26438 [oppA], BCK_02435 [oppB], BCK_02430 [oppC], BCK_02425 [oppD], BCK_02420 [oppF]) (indirect effect)
* BCK_18045 [bla2] -| beta-Lactam antibiotics

Genes
* BCK_02440: oligopeptide ABC transporter substrate-binding protein [K15580]
* BCK_06950: oligopeptide ABC transporter substrate-binding protein [K15580]
* BCK_06975: oligopeptide ABC transporter substrate-binding protein [K15580]
* BCK_17325: oligopeptide transporter, periplasmic-binding protein [K15580]
* BCK_17330: oligopeptide ABC transporter, oligopeptide-binding protein, putative [K15580]
* BCK_17335: oligopeptide ABC transporter substrate-binding protein [K15580]
* BCK_20630: oligopeptide ABC transporter substrate-binding protein [K15580]
* BCK_24435: oligopeptide ABC transporter substrate-binding protein [K15580]
* BCK_25245: oligopeptide ABC transporter substrate-binding protein [K15580]
* BCK_25425: oligopeptide-binding protein [K15580]
* BCK_26438: bacterial extracellular solute-binding protein, family 5 [K15580]
* BCK_02435: binding-protein-dependent transport system inner membrane protein [K15581]
* BCK_02430: oligopeptide ABC transporter permease [K15582]
* BCK_02425: oligopeptide ABC transporter ATP-binding protein [K15583]
* BCK_02420: oligopeptide ABC transporter ATP-binding protein [K10823]
* BCK_22475: beta-lactamase [K17836; EC 3.5.2.6]
* BCK_24765: ABC transporter ATP-binding protein/permease [K18104; EC 7.6.2.2]
* BCK_00630: penicillin-binding protein [K05366; EC 2.4.99.28, 3.4.16.4]
* BCK_23165: penicillin-binding protein 1A [K05366; EC 2.4.99.28, 3.4.16.4]
* BCK_01110: penicillin-binding protein [K12555; EC 2.4.99.28, 3.4.16.4]
* BCK_02985: penicillin-binding protein 1 [K12555; EC 2.4.99.28, 3.4.16.4]
* BCK_18045: beta-lactamase II [K17837; EC 3.5.2.6]

Name of this pathway: beta-Lactam resistance - Bacillus cereus FRI-35
KEGG pathway bcer01501
Class: Human Diseases > Drug resistance: antimicrobial
